One subsystem of EMBL GEMs Bdellovibrio bacteriovorus EC13, a genome-scale metabolic model of Bdellovibrio bacteriovorus EC13: 25 reactions and 20 genes.
The model file names no subsystems; reactions are grouped by the subsystem or pathway that their identifiers have in BiGG, VMH, KEGG or MetaCyc, so a group may be only a fragment of its pathway.

- L-Aspartate + GTP + IMP => N6-(1,2-Dicarboxyethyl)-AMP + GDP + 2 H+ + Phosphate in the cytosol. Adenylosuccinate synthase (EC 6.3.4.4), encoded by WP_063209518.1.
- N6-(1,2-Dicarboxyethyl)-AMP <=> AMP + Fumarate in the cytosol. Adenylsuccinate lyase (EC 4.3.2.2), encoded by WP_063207474.1.
- (S)-2-[5-Amino-1-(5-phospho-D-ribosyl)imidazole-4-carboxamido]succinate <=> 5-Amino-1-(5-Phospho-D-ribosyl)imidazole-4-carboxamide + Fumarate in the cytosol. Adenylosuccinate lyase (EC 4.3.2.2), encoded by WP_063207474.1.
- 10-Formyltetrahydrofolate + 5-Amino-1-(5-Phospho-D-ribosyl)imidazole-4-carboxamide <=> 5-Formamido-1-(5-phospho-D-ribosyl)imidazole-4-carboxamide + 5,6,7,8-Tetrahydrofolate in the cytosol. Phosphoribosylaminoimidazolecarboxamide formyltransferase (EC 2.1.2.3), encoded by WP_063204880.1.
- H2O + IMP <=> 5-Formamido-1-(5-phospho-D-ribosyl)imidazole-4-carboxamide in the cytosol. IMP cyclohydrolase (EC 3.5.4.10), encoded by WP_063204880.1.
- 10-Formyltetrahydrofolate + N1-(5-Phospho-D-ribosyl)glycinamide <=> N2-Formyl-N1-(5-phospho-D-ribosyl)glycinamide + H+ + 5,6,7,8-Tetrahydrofolate in the cytosol. Phosphoribosylglycinamide formyltransferase (EC 2.1.2.2), encoded by WP_063204883.1.
- ATP + N2-Formyl-N1-(5-phospho-D-ribosyl)glycinamide + L-Glutamine + H2O => ADP + 2-(Formamido)-N1-(5-phospho-D-ribosyl)acetamidine + L-Glutamate + H+ + Phosphate in the cytosol. Phosphoribosylformylglycinamidine synthase (EC 6.3.5.3), no gene assigned.
- ATP + 2-(Formamido)-N1-(5-phospho-D-ribosyl)acetamidine => ADP + 5-amino-1-(5-phospho-D-ribosyl)imidazole + 2 H+ + Phosphate in the cytosol. Phosphoribosylaminoimidazole synthase (EC 6.3.3.1), encoded by WP_063204879.1.
- 5-amino-1-(5-phospho-D-ribosyl)imidazole + ATP + Bicarbonate => 5-phosphoribosyl-5-carboxyaminoimidazole + ADP + H+ + Phosphate in the cytosol. Phosphoribosylaminoimidazole carboxylase (EC 6.3.4.18), encoded by WP_063204886.1.
- 5-amino-1-(5-phospho-D-ribosyl)imidazole-4-carboxylate <=> 5-phosphoribosyl-5-carboxyaminoimidazole in the cytosol. Phosphoribosylaminoimidazole carboxylase (mutase rxn) (EC 5.4.99.18), encoded by WP_063204886.1.
- L-Aspartate + Carbamoyl phosphate => N-Carbamoyl-L-aspartate + H+ + Phosphate in the cytosol. Aspartate carbamoyltransferase (EC 2.1.3.2), encoded by WP_063209852.1.
- (S)-Dihydroorotate + H2O <=> N-Carbamoyl-L-aspartate + H+ in the cytosol. Dihydroorotase (EC 3.5.2.3), encoded by WP_063204579.1.
- ATP + L-Glutamine + H2O + UTP => ADP + CTP + L-Glutamate + 2 H+ + Phosphate in the cytosol. CTP synthase (glutamine) (EC 6.3.4.2), encoded by WP_063206666.1.
- (S)-Dihydroorotate + Ubiquinone-8 => Orotate + Ubiquinol-8 in the cytosol. Dihydoorotic acid dehydrogenase (quinone8), encoded by WP_063206417.1.
- Orotidine 5'-phosphate + Diphosphate <=> Orotate + 5-Phospho-alpha-D-ribose 1-diphosphate in the cytosol. Orotate phosphoribosyltransferase (EC 2.4.2.10), encoded by WP_063208763.1.
- L-Glutamine + H2O + 5-Phospho-alpha-D-ribose 1-diphosphate => L-Glutamate + Diphosphate + 5-Phospho-beta-D-ribosylamine in the cytosol. Glutamine phosphoribosyldiphosphate amidotransferase (EC 2.4.2.14), encoded by WP_063204887.1.
- ATP + Glycine + 5-Phospho-beta-D-ribosylamine <=> ADP + N1-(5-Phospho-D-ribosyl)glycinamide + H+ + Phosphate in the cytosol. Phosphoribosylglycinamide synthase (EC 6.3.4.13), encoded by WP_063204884.1.
- (S)-Dihydroorotate + Menaquinone 8 => Menaquinol 8 + Orotate in the cytosol. Dihydroorotic acid (menaquinone-8), encoded by WP_063206417.1.
- (S)-Dihydroorotate + O2 => Hydrogen peroxide + Orotate in the cytosol. Dihydoorotic acid dehydrogenase  irreversible (EC 1.3.99.11), encoded by WP_063206417.1.
- H2O + IMP + NAD+ => H+ + NADH + Xanthosine 5'-phosphate in the cytosol. IMP dehydrogenase (EC 1.1.1.205), encoded by WP_063206458.1 or WP_063207114.1.
- ATP + Ammonium + Xanthosine 5'-phosphate => AMP + GMP + 2 H+ + Diphosphate in the cytosol. GMP synthase (EC 6.3.5.2), encoded by WP_063207084.1 or WP_063207901.1.
- DATP + GMP <=> DADP + GDP in the cytosol. Guanylate kinase  GMPdATP (EC 2.7.4.8), encoded by WP_063208284.1.
- ATP + L-Glutamine + H2O + Xanthosine 5'-phosphate => AMP + L-Glutamate + GMP + 2 H+ + Diphosphate in the cytosol. GMP synthase (EC 6.3.5.2), encoded by WP_063207084.1 or WP_063207901.1.
- H+ + Orotidine 5'-phosphate => CO2 + UMP in the cytosol. Orotidine-5'-phosphate decarboxylase (EC 4.1.1.23), encoded by WP_063206541.1.
- 5-amino-1-(5-phospho-D-ribosyl)imidazole-4-carboxylate + L-Aspartate + ATP => (S)-2-[5-Amino-1-(5-phospho-D-ribosyl)imidazole-4-carboxamido]succinate + ADP + H+ + Phosphate in the cytosol. Phosphoribosylaminoimidazolesuccinocarboxamide synthase (EC 6.3.2.6), encoded by WP_063204885.1.

Subsystem: Purine and Pyrimidine Biosynthesis